Path2Models BMID000000140486: Fatty acid degradation
Organism: Legionella pneumophila (strain Lens)
38 reactions and 17 genes.
The model assigns no subsystems; reactions are grouped by the KEGG pathway of their KEGG reaction, so a group may be only a fragment of its pathway. Arrows are two-way because the pipeline did not curate directions.

1. Palmitoyl-CoA:oxygen 2-oxidoreductase, EC 1.3.3.6, 1.3.8.7, 1.3.8.8, 1.3.8.9, 1.3.99.-, 1.3.99.13, 1.3.99.3
   H(+) + palmitoyl-CoA + FAD <-> H(+) + FADH2 + (E)-hexadec-2-enoyl-CoA  (intracellular)
   Genes: lpl1690

2. (S)-3-Hydroxyhexadecanoyl-CoA hydro-lyase, EC 4.2.1.17, 4.2.1.74
   H2O + (E)-hexadec-2-enoyl-CoA <-> (S)-3-hydroxypalmitoyl-CoA  (intracellular)
   Genes: lpl1429

3. (S)-3-Hydroxyhexadecanoyl-CoA:NAD+ oxidoreductase, EC 1.1.1.211, 1.1.1.35
   H(+) + NADH(2-) + 3-oxopalmitoyl-CoA(4-) <-> NAD(+) + (S)-3-hydroxypalmitoyl-CoA  (intracellular)
   Genes: lpl1305 or lpl1429

4. (S)-3-Hydroxybutanoyl-CoA:NAD+ oxidoreductase, EC 1.1.1.157, 1.1.1.211, 1.1.1.35
   H(+) + NADH(2-) + acetoacetyl-CoA(4-) <-> (S)-3-hydroxybutanoyl-CoA(4-) + NAD(+)  (intracellular)
   Genes: lpl1305 or lpl1429 or lpl1912

5. (S)-3-Hydroxybutanoyl-CoA hydro-lyase, EC 4.2.1.-, 4.2.1.116, 4.2.1.17, 4.2.1.55
   H2O + crotonoyl-CoA(4-) <-> (S)-3-hydroxybutanoyl-CoA(4-)  (intracellular)
   Genes: lpl1429 or lpl0901

6. (S)-3-Hydroxybutanoyl-CoA 3-epimerase, EC 5.1.2.3
   (R)-3-hydroxybutanoyl-CoA(4-) <-> (S)-3-hydroxybutanoyl-CoA(4-)  (intracellular)
   Genes: lpl1429

7. (S)-hydroxyhexanoyl-CoA:NAD+ oxidoreductase, EC 1.1.1.211, 1.1.1.35
   H(+) + NADH(2-) + 3-oxohexanoyl-CoA <-> (S)-3-hydroxyhexanoyl-CoA + NAD(+)  (intracellular)
   Genes: lpl1305 or lpl1429

8. (S)-Hydroxyhexanoyl-CoA hydro-lyase, EC 4.2.1.-, 4.2.1.17, 4.2.1.74
   H2O + trans-hex-2-enoyl-CoA <-> (S)-3-hydroxyhexanoyl-CoA  (intracellular)
   Genes: lpl1429

9. (S)-hydroxyoctanoyl-CoA:NAD+ oxidoreductase, EC 1.1.1.211, 1.1.1.35
   H(+) + NADH(2-) + 3-oxooctanoyl-CoA <-> (S)-3-hydroxyoctanoyl-CoA + NAD(+)  (intracellular)
   Genes: lpl1305 or lpl1429

10. (S)-Hydroxyoctanoyl-CoA hydro-lyase, EC 4.2.1.17, 4.2.1.74
   H2O + trans-oct-2-enoyl-CoA <-> (S)-3-hydroxyoctanoyl-CoA  (intracellular)
   Genes: lpl1429

11. (S)-hydroxydecanoyl-CoA:NAD+ oxidoreductase, EC 1.1.1.211, 1.1.1.35
   H(+) + NADH(2-) + 3-oxodecanoyl-CoA <-> (S)-3-hydroxydecanoyl-CoA + NAD(+)  (intracellular)
   Genes: lpl1305 or lpl1429

12. (S)-Hydroxydecanoyl-CoA hydro-lyase, EC 4.2.1.17, 4.2.1.74
   H2O + trans-dec-2-enoyl-CoA <-> (S)-3-hydroxydecanoyl-CoA  (intracellular)
   Genes: lpl1429

13. (S)-3-hydroxydodecanoyl-CoA:NAD+ oxidoreductase, EC 1.1.1.211, 1.1.1.35
   H(+) + NADH(2-) + 3-oxolauroyl-CoA <-> (S)-3-hydroxylauroyl-CoA + NAD(+)  (intracellular)
   Genes: lpl1305 or lpl1429

14. (S)-3-Hydroxydodecanoyl-CoA hydro-lyase, EC 4.2.1.17, 4.2.1.74
   H2O + trans-dodec-2-enoyl-CoA(4-) <-> (S)-3-hydroxylauroyl-CoA  (intracellular)
   Genes: lpl1429

15. primary_alcohol:NAD+ oxidoreductase, EC 1.1.1.1, 1.1.1.71
   H(+) + NADH(2-) + aldehyde <-> NAD(+) + a primary alcohol  (intracellular)
   Genes: lpl2413

16. Alkane,reduced-rubredoxin:oxygen 1-oxidoreductase, EC 1.14.15.3
   A + dioxygen + a reduced rubredoxin <-> H2O + an oxidized rubredoxin + a primary alcohol  (intracellular)
   Genes: lpl2925

17. Fatty acid,reduced rubredoxin:oxygen oxidoreductase (omega-hydroxylating), EC 1.14.15.3
   H2O + an oxidized rubredoxin + omega-hydroxy fatty acid <-> dioxygen + a reduced rubredoxin + fatty acid anion  (intracellular)
   Genes: lpl2925

18. Aldehyde:NAD+ oxidoreductase, EC 1.2.1.3, 1.2.1.5
   H2O + aldehyde + NAD(+) <-> 2 H(+) + NADH(2-) + fatty acid anion  (intracellular)
   Genes: lpl1304

19. Fatty acid,reduced-flavoprotein:oxygen oxidoreductase (omega-hydroxylating), EC 1.14.15.3
   H2O + an oxidized flavoprotein + omega-hydroxy fatty acid <-> a reduced flavoprotein + dioxygen + fatty acid anion  (intracellular)
   Genes: lpl2925

20. (S)-3-Hydroxytetradecanoyl-CoA:NAD+ oxidoreductase, EC 1.1.1.211, 1.1.1.35
   H(+) + NADH(2-) + 3-oxotetradecanoyl-CoA <-> (S)-3-hydroxytetradecanoyl-CoA + NAD(+)  (intracellular)
   Genes: lpl1305 or lpl1429

21. (S)-3-Hydroxytetradecanoyl-CoA hydro-lyase, EC 4.2.1.17, 4.2.1.74
   H2O + trans-tetradec-2-enoyl-CoA <-> (S)-3-hydroxytetradecanoyl-CoA  (intracellular)
   Genes: lpl1429

22. Decanoyl-CoA:(acceptor) 2,3-oxidoreductase, EC 1.3.3.6, 1.3.8.7, 1.3.8.8, 1.3.99.-, 1.3.99.13, 1.3.99.3
   H(+) + FADH2 + trans-dec-2-enoyl-CoA <-> H(+) + decanoyl-CoA + FAD  (intracellular)
   Genes: lpl1690

23. Decanoyl-CoA:acetyl-CoA C-acyltransferase, EC 2.3.1.155, 2.3.1.16, 2.3.1.9
   CoA + 3-oxolauroyl-CoA <-> acetyl-CoA(4-) + decanoyl-CoA  (intracellular)
   Genes: lpl1306

24. butanoyl-CoA:acetyl-CoA C-butanoyltransferase, EC 2.3.1.155, 2.3.1.16, 2.3.1.9
   CoA + 3-oxohexanoyl-CoA <-> acetyl-CoA(4-) + butanoyl-CoA  (intracellular)
   Genes: lpl1428 or lpl1789 or lpl1306

25. Hexanoyl-CoA:acetyl-CoA C-acyltransferase, EC 2.3.1.155, 2.3.1.16, 2.3.1.9
   CoA + 3-oxooctanoyl-CoA <-> acetyl-CoA(4-) + hexanoyl-CoA  (intracellular)
   Genes: lpl1306

26. Octanoyl-CoA:acetyl-CoA C-acyltransferase, EC 2.3.1.155, 2.3.1.16, 2.3.1.9
   CoA + 3-oxodecanoyl-CoA <-> acetyl-CoA(4-) + octanoyl-CoA(4-)  (intracellular)
   Genes: lpl1306

27. Lauroyl-CoA:acetyl-CoA C-acyltransferase, EC 2.3.1.155, 2.3.1.16, 2.3.1.9
   CoA + 3-oxotetradecanoyl-CoA <-> acetyl-CoA(4-) + lauroyl-CoA(4-)  (intracellular)
   Genes: lpl1306

28. myristoyl-CoA:acetylCoA C-myristoyltransferase, EC 2.3.1.155, 2.3.1.16, 2.3.1.9
   CoA + 3-oxopalmitoyl-CoA(4-) <-> acetyl-CoA(4-) + myristoyl-CoA(4-)  (intracellular)
   Genes: lpl1306

29. Acetyl-CoA:acetyl-CoA C-acetyltransferase, EC 2.3.1.16, 2.3.1.9
   CoA + acetoacetyl-CoA(4-) <-> 2 acetyl-CoA(4-)  (intracellular)
   Genes: lpl1428 or lpl1789

30. Tetradecanoyl-CoA:(acceptor) 2,3-oxidoreductase, EC 1.3.3.6, 1.3.8.7, 1.3.8.8, 1.3.8.9, 1.3.99.-, 1.3.99.13, 1.3.99.3
   H(+) + myristoyl-CoA(4-) + FAD <-> H(+) + FADH2 + trans-tetradec-2-enoyl-CoA  (intracellular)
   Genes: lpl1690

31. Lauroyl-CoA:(acceptor) 2,3-oxidoreductase, EC 1.3.3.6, 1.3.8.7, 1.3.8.8, 1.3.99.-, 1.3.99.13, 1.3.99.3
   H(+) + lauroyl-CoA(4-) + FAD <-> H(+) + FADH2 + trans-dodec-2-enoyl-CoA(4-)  (intracellular)
   Genes: lpl1690

32. Octanoyl-CoA:oxygen 2-oxidoreductase, EC 1.3.3.6, 1.3.8.7, 1.3.8.8, 1.3.99.-, 1.3.99.13, 1.3.99.3
   H(+) + octanoyl-CoA(4-) + FAD <-> H(+) + FADH2 + trans-oct-2-enoyl-CoA  (intracellular)
   Genes: lpl1690

33. Hexanoyl-CoA:(acceptor) 2,3-oxidoreductase, EC 1.3.3.6, 1.3.8.1, 1.3.8.7, 1.3.8.8, 1.3.99.-, 1.3.99.13, 1.3.99.2, 1.3.99.3
   H(+) + FADH2 + trans-hex-2-enoyl-CoA <-> H(+) + hexanoyl-CoA + FAD  (intracellular)
   Genes: lpl1690 or lpl0900

34. Butanoyl-CoA:oxygen 2-oxidoreductase, EC 1.3.3.6, 1.3.8.1, 1.3.8.7, 1.3.99.-, 1.3.99.2, 1.3.99.3
   H(+) + crotonoyl-CoA(4-) + FADH2 <-> H(+) + butanoyl-CoA + FAD  (intracellular)
   Genes: lpl1690 or lpl0900

35. Long-chain-fatty-acid:[acyl-carrier-protein] ligase (AMP-forming), EC 6.2.1.20
   ATP + oleate + holo-[acyl-carrier protein] <-> diphosphate(3-) + AMP + acyl-[acyl-carrier protein]  (intracellular)
   Genes: lpl0631

36. Palmitate:CoA ligase (AMP-forming), EC 6.2.1.12, 6.2.1.3
   diphosphate(3-) + AMP + palmitoyl-CoA <-> palmitate + CoA + ATP  (intracellular)
   Genes: lpl1133 or lpl1472 or lpl2155

37. cis,cis-3,6-Dodecadienoyl-CoA delta3-cis-delta2-trans-isomerase, EC 5.3.3.8
   trans,cis-Lauro-2,6-dienoyl-CoA <-> cis,cis-3,6-Dodecadienoyl-CoA  (intracellular)
   Genes: lpl1429

38. Glutaryl-CoA:(acceptor) 2,3-oxidoreductase (decarboxylating), EC 1.3.8.6, 1.3.99.7
   H(+) + CO(2) + crotonoyl-CoA(4-) + FADH2 <-> 2 H(+) + glutaryl-CoA(5-) + FAD  (intracellular)
   Genes: lpl2502